Cardiolipin Biosynthesis CL(i-14:0/i-16:0/21:0/i-24:0) (PW544445)

Organism: Mus musculus
Category: Metabolic
Propagated by homology from PW463835

Description
Cardiolipin (CL) is an important component of the inner mitochondrial membrane where it constitutes about 20% of the total lipid composition. It is essential for the optimal function of numerous enzymes that are involved in mitochondrial energy metabolism (Wikipedia). Cardiolipin biosynthesis occurs mainly in the mitochondria, but there also exists an alternative synthesis route for CDP-diacylglycerol that takes place in the endoplasmic reticulum. This second route may supplement this pathway. All membrane-localized enzymes are coloured dark green in the image. First, dihydroxyacetone phosphate (or glycerone phosphate) from glycolysis is used by the cytosolic enzyme glycerol-3-phosphate dehydrogenase [NAD(+)] to synthesize sn-glycerol 3-phosphate. Second, the mitochondrial outer membrane enzyme glycerol-3-phosphate acyltransferase esterifies an acyl-group to the sn-1 position of sn-glycerol 3-phosphate to form 1-acyl-sn-glycerol 3-phosphate (lysophosphatidic acid or LPA). Third, the enzyme 1-acyl-sn-glycerol-3-phosphate acyltransferase converts LPA into phosphatidic acid (PA or 1,2-diacyl-sn-glycerol 3-phosphate) by esterifying an acyl-group to the sn-2 position of the glycerol backbone. PA is then transferred to the inner mitochondrial membrane to continue cardiolipin synthesis. Fourth, magnesium-dependent phosphatidate cytidylyltransferase catalyzes the conversion of PA into CDP-diacylglycerol. Fifth, CDP-diacylglycerol--glycerol-3-phosphate 3-phosphatidyltransferase synthesizes phosphatidylglycerophosphate (PGP). Sixth, phosphatidylglycerophosphatase and protein-tyrosine phosphatase dephosphorylates PGP to form phosphatidylglycerol (PG). Last, cardiolipin synthase catalyzes the synthesis of cardiolipin by transferring a phosphatidyl group from a second CDP-diacylglycerol to PG. It requires a divalent metal cation cofactor.

Reactions among these elements
1. Dihydroxyacetone phosphate + NADH => Glycerol 3-phosphate + NAD; catalyst: Glycerol-3-phosphate dehydrogenase [NAD(+)], cytoplasmic (Gpd1)
2. Isotetradecanoyl-CoA + Glycerol 3-phosphate => Coenzyme A + LysoPA(i-14:0/0:0); catalyst: Glycerol-3-phosphate acyltransferase
3. LysoPA(i-14:0/0:0) + Isohexadecanoyl-CoA => PA(i-14:0/i-16:0) + Coenzyme A; catalyst: 1-Acyl-sn-glycerol-3-phosphate acyltransferase epsilon
4. Cytidine triphosphate + PA(i-14:0/i-16:0) => Pyrophosphate + CDP-DG(i-14:0/i-16:0); catalyst: Phosphatidate cytidylyltransferase 2
5. CDP-DG(i-14:0/i-16:0) + Glycerol 3-phosphate => PGP(i-14:0/i-16:0) + Cytidine monophosphate; catalyst: CDP-diacylglycerol--glycerol-3-phosphate 3-phosphatidyltransferase, mitochondrial

Proteins
Glycerol-3-phosphate dehydrogenase [NAD(+)], cytoplasmic (Gpd1, P13707); Glycerol-3-phosphate dehydrogenase [NAD(+)], cytoplasmic (Gpd1, Q5DTS5); 1-Acyl-sn-glycerol-3-phosphate acyltransferase epsilon (Agpat5, Q9D1E8); 1-acyl-sn-glycerol-3-phosphate acyltransferase epsilon (Agpat5, Q8CGN6); Phosphatidate cytidylyltransferase 2 (Cds2, Q99L43); Phosphatidate cytidylyltransferase 2 (Cds2, Q6NSU1); CDP-diacylglycerol--glycerol-3-phosphate 3-phosphatidyltransferase, mitochondrial (Pgs1, Q8BHF7); CDP-diacylglycerol--glycerol-3-phosphate 3-phosphatidyltransferase, mitochondrial (Pgs1, Q8R4R7); Phosphatidylglycerophosphatase and protein-tyrosine phosphatase 1 (Ptpmt1, Q66GT5); Phosphatidylglycerophosphatase and protein-tyrosine phosphatase 1 (Ptpmt1, Q9D622); Glycerol-3-phosphate acyltransferase; Cardiolipin synthase

Genes in the diagram
Gpam, Crls1

Metabolites
CDP-DG(i-14:0/i-16:0); Coenzyme A; Cytidine monophosphate; Cytidine triphosphate; Dihydroxyacetone phosphate; Glycerol 3-phosphate; Hydrogen Ion; Isohexadecanoyl-CoA; Isotetradecanoyl-CoA; LysoPA(i-14:0/0:0); NAD; NADH; PA(i-14:0/i-16:0); PG(16:0/16:0); PGP(i-14:0/i-16:0); Phosphate; Pyrophosphate; Water